Ascorbate and aldarate metabolism in an organism or community that the file does not name
Subsystem of Faecalibacterium_SEED_model (itsamit/Type-2-diabetes), a genome-scale metabolic model of an organism or community that the file does not name. It holds 3 reactions and 4 genes.
The model file names no subsystems; reactions are grouped by the subsystem or pathway that their identifiers have in BiGG, VMH, KEGG or MetaCyc, so a group may be only a fragment of its pathway.

1. galactarate hydro lyase 5 dehydro 4 deoxy D glucarate forming, EC 4.2.1.42
   D-Mucic acid → H2O + 5-Dehydro-4-deoxy-D-glucarate  (cytosol_0)
   Genes: fig|6666666.1102738.peg.698 or fig|6666666.1102738.peg.425

2. rxn07488, EC 5.1.3.-
   GDP-L-gulose ⇌ GDP-L-galactose  (cytosol_0)
   Genes: fig|6666666.1102738.peg.673

3. rxn07493, EC 2.7.7.-, 2.7.7.69
   Phosphate + H+ + GDP-L-galactose ⇌ GDP + L-Galactose 1-phosphate  (cytosol_0)
   Genes: fig|6666666.1102738.peg.2964

Genes: fig|6666666.1102738.peg.698, fig|6666666.1102738.peg.425, fig|6666666.1102738.peg.673, fig|6666666.1102738.peg.2964